Pathway: Biosynthesis of secondary metabolites - Chitinophaga oryzae (part 2 of 3)
KEGG pathway coy01110
Organism: Chitinophaga oryzae (Prokaryotes > Bacteria > Bacteroidota > Chitinophaga)
Projected from a reference pathway through KEGG orthologs, so not all of it need apply to this organism.

[Glyoxylate cycle (module M00012, partly present)]
6. (S)-Malate <=> Oxaloacetate. (S)-Malate + NAD+ <=> Oxaloacetate + NADH + H+ (R00342, EC 1.1.1.37). Catalysed by malate dehydrogenase: mdh (HF329_20675).

[Pantothenate biosynthesis, valine/L-aspartate => pantothenate (module M00119, partly present)]
1. L-Valine <=> 3-Methyl-2-oxobutanoic acid. Reaction R01214 (HF329_19325, HF329_20945, HF329_29985), as in step 5 of module M00019.
2. 3-Methyl-2-oxobutanoic acid <=> 2-Dehydropantoate. 5,10-Methylenetetrahydrofolate + 3-Methyl-2-oxobutanoic acid + H2O <=> Tetrahydrofolate + 2-Dehydropantoate (R01226, EC 2.1.2.11). Catalysed by 3-methyl-2-oxobutanoate hydroxymethyltransferase: panB (HF329_06840).
3. 2-Dehydropantoate <=> (R)-Pantoate. Reaction R02472. No gene is listed for this step.
4. New starting compound: L-Aspartate <=> beta-Alanine. L-Aspartate <=> beta-Alanine + CO2 (R00489, EC 4.1.1.11). Catalysed by aspartate 1-decarboxylase: HF329_06860.
5. (R)-Pantoate + beta-Alanine <=> Pantothenate. ATP + (R)-Pantoate + beta-Alanine <=> AMP + Diphosphate + Pantothenate (R02473, EC 6.3.2.1). Catalysed by pantoate--beta-alanine ligase: HF329_06865.

[Trehalose biosynthesis, D-glucose-1P => trehalose (module M00565, partly present)]
1. D-Glucose 1-phosphate <=> ADP-glucose. ATP + D-Glucose 1-phosphate <=> Diphosphate + ADP-glucose (R00948, EC 2.7.7.27). Catalysed by glucose-1-phosphate adenylyltransferase: HF329_13870.
2. ADP-glucose <=> Amylose. ADP-glucose + Amylose <=> ADP + Amylose (R02421, EC 2.4.1.21). Catalysed by starch synthase: HF329_06870, HF329_13875.
3. Amylose <=> Starch. Reaction R02110. No gene is listed for this step.
4. Starch <=> Maltodextrin. Reaction R11261. No gene is listed for this step.
5. Maltodextrin <=> 1-alpha-D-[(1->4)-alpha-D-Glucosyl](n-1)-alpha-D-glucopyranoside (R01824, EC 5.4.99.15). Catalysed by (1->4)-alpha-D-glucan 1-alpha-D-glucosylmutase: treY (HF329_07530).
6. 1-alpha-D-[(1->4)-alpha-D-Glucosyl](n-1)-alpha-D-glucopyranoside <=> alpha,alpha-Trehalose. 1-alpha-D-[(1->4)-alpha-D-Glucosyl](n-1)-alpha-D-glucopyranoside + H2O <=> alpha,alpha-Trehalose + Maltodextrin (R11256, EC 3.2.1.141). Catalysed by maltooligosyltrehalose trehalohydrolase: HF329_07525.

[PQS (Pseudomonas quinolone signal) biosynthesis, anthranilate (+ octanoyl-CoA) => HHQ => PQS (module M01065, partly present)]
1. Anthranilate <=> Anthraniloyl-CoA. ATP + Anthranilate + CoA <=> AMP + Diphosphate + Anthraniloyl-CoA (R00982, EC 6.2.1.32). Catalysed by anthranilate-CoA ligase: HF329_06230.
2. Anthraniloyl-CoA <=> S-Anthraniloyl-L-cysteinyl-protein. Anthraniloyl-CoA + L-Cysteinyl-protein <=> S-Anthraniloyl-L-cysteinyl-protein + CoA (R11586, EC 2.3.1.262). Catalysed by anthraniloyl-CoA anthraniloyltransferase: HF329_06225.
3. S-Anthraniloyl-L-cysteinyl-protein <=> (2-Aminobenzoyl)acetyl-CoA. S-Anthraniloyl-L-cysteinyl-protein + Malonyl-CoA <=> (2-Aminobenzoyl)acetyl-CoA + CO2 + S-Anthraniloyl-L-cysteinyl-protein (R11587, EC 2.3.1.262). Catalysed by anthraniloyl-CoA anthraniloyltransferase: HF329_06225.
4. (2-Aminobenzoyl)acetyl-CoA <=> (2-Aminobenzoyl)acetate. (2-Aminobenzoyl)acetyl-CoA + H2O <=> (2-Aminobenzoyl)acetate + CoA (R11542, EC 3.1.2.32). Catalysed by 2-aminobenzoylacetyl-CoA thioesterase: HF329_06220.
5. New starting compound: Octanoyl-CoA <=> S-Octanoyl-L-cysteinyl-protein. Reaction R10590. No gene is listed for this step.
6. S-Octanoyl-L-cysteinyl-protein + (2-Aminobenzoyl)acetate <=> 1-(2-Aminophenyl)decane-1,3-dione. Reaction R11589. No gene is listed for this step.
7. 1-(2-Aminophenyl)decane-1,3-dione <=> 2-Heptyl-4(1H)-quinolone. Reaction R11590. No gene is listed for this step.
8. 2-Heptyl-4(1H)-quinolone <=> 2-Heptyl-3-hydroxy-quinolone. Reaction R10467. No gene is listed for this step.

[Further reactions]
3-Oxo-OPC8-CoA <=> OPC6-CoA. OPC6-CoA + Acetyl-CoA <=> CoA + 3-Oxo-OPC8-CoA (R07891, EC 2.3.1.16). Catalysed by acetyl-CoA acyltransferase: HF329_29370.
3-Oxo-OPC6-CoA <=> OPC4-CoA. OPC4-CoA + Acetyl-CoA <=> CoA + 3-Oxo-OPC6-CoA (R07895, EC 2.3.1.16). Catalysed by acetyl-CoA acyltransferase: HF329_29370.
3-Oxo-OPC4-CoA <=> (+)-7-Isojasmonic acid CoA. (+)-7-Isojasmonic acid CoA + Acetyl-CoA <=> CoA + 3-Oxo-OPC4-CoA (R07899, EC 2.3.1.16). Catalysed by acetyl-CoA acyltransferase: HF329_29370.
Acetyl-CoA <=> Acetoacetyl-CoA. 2 Acetyl-CoA <=> CoA + Acetoacetyl-CoA (R00238, EC 2.3.1.16, 2.3.1.9). Catalysed by acetyl-CoA C-acetyltransferase: HF329_18485, HF329_32650; acetyl-CoA acyltransferase: HF329_29370.
trans-Anhydromevalonate 5-phosphate <=> Isopentenyl phosphate. trans-Anhydromevalonate 5-phosphate <=> Isopentenyl phosphate + CO2 (R12895, EC 4.1.1.126). Catalysed by flavin prenyltransferase: HF329_00050.
1,4-Dihydroxy-2-naphthoyl-CoA <=> 1,4-Dihydroxy-2-naphthoate. 1,4-Dihydroxy-2-naphthoyl-CoA + H2O <=> 1,4-Dihydroxy-2-naphthoate + CoA (R07262, EC 3.1.2.28). Catalysed by 1,4-dihydroxy-2-naphthoyl-CoA hydrolase: HF329_16110.
Hydrogen peroxide <=> Oxygen. 2 Hydrogen peroxide <=> Oxygen + 2 H2O (R00009, EC 1.11.1.6). Catalysed by catalase: HF329_18430.
Glycine <=> L-Serine. 5,10-Methylenetetrahydrofolate + Glycine + H2O <=> Tetrahydrofolate + L-Serine (R00945, EC 2.1.2.1). Catalysed by glycine hydroxymethyltransferase: HF329_28505.
Hydroxypyruvate <=> D-Glycerate. D-Glycerate + NAD+ <=> Hydroxypyruvate + NADH + H+ (R01388, EC 1.1.1.26, 1.1.1.29). Catalysed by glyoxylate reductase: HF329_18480; glycerate dehydrogenase: HF329_20715.
Glycine <=> Ammonia. Glycine + Tetrahydrofolate + NAD+ <=> 5,10-Methylenetetrahydrofolate + Ammonia + CO2 + NADH + H+ (R01221, EC 1.4.1.27). Catalysed by glycine cleavage system P protein (glycine dehydrogenase): gcvP (HF329_19145); dihydrolipoyl dehydrogenase: lpdA (HF329_10515), lpdA (HF329_16300); glycine cleavage system T protein (aminomethyltransferase): gcvT (HF329_26075); glycine cleavage system H protein: gcvH (HF329_26990).
Demethylmenaquinol <=> Menaquinol. Demethylmenaquinol + S-Adenosyl-L-methionine <=> Menaquinol + S-Adenosyl-L-homocysteine (R09736, EC 2.1.1.163). Catalysed by demethylmenaquinone methyltransferase / 2-methoxy-6-polyprenyl-1,4-benzoquinol methylase: ubiE (HF329_29455).
4-Hydroxybenzoate + all-trans-Polyprenyl diphosphate <=> 4-Hydroxy-3-polyprenylbenzoate. all-trans-Polyprenyl diphosphate + 4-Hydroxybenzoate <=> 4-Hydroxy-3-polyprenylbenzoate + Diphosphate (R05000, EC 2.5.1.39). Catalysed by 4-hydroxybenzoate polyprenyltransferase: HF329_19405.
4-Hydroxy-3-polyprenylbenzoate <=> 2-Polyprenylphenol. 2-Polyprenylphenol + CO2 <=> 4-Hydroxy-3-polyprenylbenzoate (R04985, EC 4.1.1.98). Catalysed by 4-hydroxy-3-polyprenylbenzoate decarboxylase: HF329_04275; flavin prenyltransferase: HF329_00050.
2-Methoxy-6-all-trans-polyprenyl-1,4-benzoquinol <=> 5-Methoxy-2-methyl-3-(all-trans-polyprenyl)benzene-1,4-diol. S-Adenosyl-L-methionine + 2-Methoxy-6-all-trans-polyprenyl-1,4-benzoquinol <=> S-Adenosyl-L-homocysteine + 5-Methoxy-2-methyl-3-(all-trans-polyprenyl)benzene-1,4-diol (R09737, EC 2.1.1.201). Catalysed by demethylmenaquinone methyltransferase / 2-methoxy-6-polyprenyl-1,4-benzoquinol methylase: ubiE.
3,4-Dihydroxy-L-phenylalanine <=> 4,5-seco-Dopa. 3,4-Dihydroxy-L-phenylalanine + Oxygen <=> 4,5-seco-Dopa (R08836, EC 1.13.11.-). Catalysed by 4,5-DOPA dioxygenase extradiol: ygiD (HF329_15780).
D-Fructose 6-phosphate <=> D-Mannose 6-phosphate. D-Mannose 6-phosphate <=> D-Fructose 6-phosphate (R00772, EC 5.3.1.8). Catalysed by mannose-6-phosphate isomerase: manA (HF329_08740); mannose-1-phosphate guanylyltransferase / mannose-6-phosphate isomerase: HF329_04485.
D-Mannose 6-phosphate <=> D-Mannose 1-phosphate (R01818, EC 5.4.2.8). Catalysed by phosphomannomutase: glmM (HF329_19665).
D-Mannose 1-phosphate <=> GDP-mannose. GTP + D-Mannose 1-phosphate <=> Diphosphate + GDP-mannose (R00885, EC 2.7.7.13). Catalysed by mannose-1-phosphate guanylyltransferase: HF329_25220; mannose-1-phosphate guanylyltransferase / mannose-6-phosphate isomerase: HF329_04485.
Anthraniloyl-CoA <=> 2-Methylquinolin-4-ol. Anthraniloyl-CoA + 2 Malonyl-CoA <=> 2-Methylquinolin-4-ol + 3 CO2 + 3 CoA (R12049, EC 2.3.1.-). Catalysed by acyl carrier protein: HF329_03720, HF329_17990, HF329_19575, HF329_19620, HF329_27460, HF329_30500.
Indoleglycerol phosphate <=> Indole. Indoleglycerol phosphate <=> Indole + D-Glyceraldehyde 3-phosphate (R02340, EC 4.2.1.20). Catalysed by tryptophan synthase alpha chain: HF329_19770; tryptophan synthase beta chain: trpB.
L-Methionine <=> S-Adenosyl-L-methionine. Orthophosphate + Diphosphate + S-Adenosyl-L-methionine <=> ATP + L-Methionine + H2O (R00177, EC 2.5.1.6). Catalysed by S-adenosylmethionine synthetase: HF329_06880.
O-Phospho-L-serine <=> N-[(2S)-2-Amino-2-carboxyethyl]-L-glutamate. O-Phospho-L-serine + L-Glutamate <=> N-[(2S)-2-Amino-2-carboxyethyl]-L-glutamate + Orthophosphate (R11705, EC 2.5.1.140). Catalysed by N-(2-amino-2-carboxyethyl)-L-glutamate synthase: HF329_09880, HF329_11110, sbnA (HF329_11785), HF329_16575.
L-Serine <=> O-Acetyl-L-serine. L-Serine + Acetyl-CoA <=> O-Acetyl-L-serine + CoA (R00586, EC 2.3.1.30). Catalysed by serine O-acetyltransferase: HF329_32670.
Prephenate <=> Phenylpyruvate. Prephenate <=> Phenylpyruvate + H2O + CO2 (R01373, EC 4.2.1.51). Catalysed by prephenate dehydratase: HF329_19225.
Phenylpyruvate <=> L-Phenylalanine. L-Phenylalanine + 2-Oxoglutarate <=> Phenylpyruvate + L-Glutamate (R00694, EC 2.6.1.1, 2.6.1.9). Catalysed by aspartate aminotransferase: HF329_16245, HF329_20730, HF329_26005; histidinol-phosphate aminotransferase: hisC.
L-Arogenate <=> L-Phenylalanine. L-Arogenate <=> L-Phenylalanine + H2O + CO2 (R00691, EC 4.2.1.51). Catalysed by prephenate dehydratase: HF329_19225.
Cadaverine => N-Hydroxycadaverine. Cadaverine + FADH2 + Oxygen <=> N-Hydroxycadaverine + FAD + H2O (R13598, EC 1.14.13.-). Catalysed by putrescine/cadaverine/1,3-diaminopropane N-hydroxylase: HF329_04795.
L-Histidine => Hercynine. L-Histidine + 3 S-Adenosyl-L-methionine + H+ <=> Hercynine + 3 S-Adenosyl-L-homocysteine (R01169, EC 2.1.1.44). Catalysed by L-histidine Nalpha-methyltransferase: HF329_02970.
trans,trans-Farnesyl diphosphate <=> di-trans,poly-cis-Undecaprenyl diphosphate. trans,trans-Farnesyl diphosphate + 8 Isopentenyl diphosphate <=> di-trans,poly-cis-Undecaprenyl diphosphate + 8 Diphosphate (R06447, EC 2.5.1.31). Catalysed by undecaprenyl diphosphate synthase: HF329_23800.
trans,trans-Farnesyl diphosphate <=> all-trans-Octaprenyl diphosphate. trans,trans-Farnesyl diphosphate + 5 Isopentenyl diphosphate <=> all-trans-Octaprenyl diphosphate + 5 Diphosphate (R09248, EC 2.5.1.90). Catalysed by octaprenyl-diphosphate synthase: HF329_29865.
Acyl-carrier protein + Malonyl-CoA <=> Malonyl-[acyl-carrier protein]. Malonyl-CoA + Acyl-carrier protein <=> CoA + Malonyl-[acyl-carrier protein] (R01626, EC 2.3.1.39). Catalysed by [acyl-carrier-protein] S-malonyltransferase: fabD (HF329_30020).
Acetyl-CoA <=> Malonyl-CoA. ATP + Acetyl-CoA + HCO3- <=> ADP + Orthophosphate + Malonyl-CoA (R00742, EC 6.4.1.2). Catalysed by acetyl-CoA carboxylase, biotin carboxylase subunit: accC (HF329_20655), accC (HF329_21520); acetyl-CoA carboxylase carboxyl transferase subunit alpha: HF329_13455, HF329_31205; acetyl-CoA carboxylase carboxyl transferase subunit beta: HF329_06730; acetyl-CoA carboxylase biotin carboxyl carrier protein: accB (HF329_20660).
Acetaldehyde <=> Acetate. Acetaldehyde + NAD+ + H2O <=> Acetate + NADH + H+ (R00710, EC 1.2.1.3). Catalysed by aldehyde dehydrogenase (NAD+): HF329_26925.
Acetate <=> Acetyl-CoA. ATP + Acetate + CoA <=> AMP + Diphosphate + Acetyl-CoA (R00235, EC 6.2.1.1). Catalysed by acetyl-CoA synthetase: acs (HF329_24395).
Propanoyl-CoA + Acetyl-CoA <=> 2-Methylacetoacetyl-CoA. Propanoyl-CoA + Acetyl-CoA <=> CoA + 2-Methylacetoacetyl-CoA (R00927, EC 2.3.1.16). Catalysed by acetyl-CoA acyltransferase: HF329_29370.
cis-beta-D-Glucosyl-2-hydroxycinnamate <=> cis-2-Hydroxycinnamate. cis-beta-D-Glucosyl-2-hydroxycinnamate + H2O <=> cis-2-Hydroxycinnamate + D-Glucose (R04998, EC 3.2.1.21). Catalysed by beta-glucosidase: bglX (HF329_01605), HF329_03035; beta-glucosidase: HF329_19705.
Acetaldehyde <=> Acetate. Acetaldehyde + NADP+ + H2O <=> Acetate + NADPH + H+ (R00711, EC 1.2.1.-). Catalysed by aldehyde dehydrogenase: HF329_20110.
Malonyl-CoA <=> Dodecanoyl-[acyl-carrier protein]. Malonyl-CoA + Acetyl-CoA <=> Dodecanoyl-[acyl-carrier protein] (R11671). Catalysed by 3-oxoacyl-[acyl-carrier protein] reductase: HF329_01880, HF329_15475, HF329_16545, fabG (HF329_19630), HF329_21790, fabG (HF329_24690); enoyl-[acyl-carrier protein] reductase I: HF329_30380; [acyl-carrier-protein] S-malonyltransferase: fabD.
L-Aspartate <=> Oxaloacetate. L-Aspartate + 2-Oxoglutarate <=> Oxaloacetate + L-Glutamate (R00355, EC 2.6.1.1). Catalysed by aspartate aminotransferase: HF329_16245, HF329_20730, HF329_26005.
Oxaloacetate <=> Phosphoenolpyruvate. ATP + Oxaloacetate <=> ADP + Phosphoenolpyruvate + CO2 (R00341, EC 4.1.1.49). Catalysed by phosphoenolpyruvate carboxykinase (ATP): pckA (HF329_30160).
Pyruvate <=> Phosphoenolpyruvate. ATP + Pyruvate + H2O <=> AMP + Phosphoenolpyruvate + Orthophosphate (R00199, EC 2.7.9.2). Catalysed by pyruvate, water dikinase: ppsA (HF329_04675), ppsA (HF329_17150).
Pyruvate <=> Phosphoenolpyruvate. ATP + Pyruvate <=> ADP + Phosphoenolpyruvate (R00200, EC 2.7.1.40). Catalysed by pyruvate kinase: pyk (HF329_33435).
Pyruvate <=> Acetyl-CoA. Pyruvate + CoA + NAD+ <=> Acetyl-CoA + CO2 + NADH + H+ (R00209, EC 1.2.1.104). Catalysed by pyruvate dehydrogenase E1 component subunit alpha: pdhA (HF329_08060); pyruvate dehydrogenase E1 component subunit beta: HF329_32660; dihydrolipoyl dehydrogenase: lpdA; pyruvate dehydrogenase E2 component (dihydrolipoyllysine-residue acetyltransferase): HF329_29485.
Pyruvate <=> Acetyl-CoA. 2 Reduced ferredoxin + Acetyl-CoA + CO2 + 2 H+ <=> 2 Oxidized ferredoxin + Pyruvate + CoA (R01196, EC 1.2.7.11). Catalysed by 2-oxoglutarate/2-oxoacid ferredoxin oxidoreductase subunit alpha: HF329_23105; 2-oxoglutarate/2-oxoacid ferredoxin oxidoreductase subunit beta: HF329_23890.
4-Coumarate <=> 4-Hydroxystyrene. 4-Coumarate <=> 4-Hydroxystyrene + CO2 (R02952, EC 4.1.1.102). Catalysed by flavin prenyltransferase: HF329_00050.
Sinapyl alcohol <=> Syringyl lignin (R03919, EC 1.11.1.21). Catalysed by catalase-peroxidase: katG (HF329_09155).
4-Hydroxyphenylglyoxylate <=> L-4-Hydroxyphenylglycine. 4-Hydroxyphenylglyoxylate + L-Tyrosine <=> L-4-Hydroxyphenylglycine + 3-(4-Hydroxyphenyl)pyruvate (R06626, EC 2.6.1.103). Catalysed by (S)-3,5-dihydroxyphenylglycine transaminase: HF329_09890.
L-Tyrosine <=> 3-(4-Hydroxyphenyl)pyruvate. L-Tyrosine + 2-Oxoglutarate <=> 3-(4-Hydroxyphenyl)pyruvate + L-Glutamate (R00734, EC 2.6.1.1, 2.6.1.9). Catalysed by aspartate aminotransferase: HF329_16245, HF329_20730, HF329_26005; histidinol-phosphate aminotransferase: hisC.
Coniferyl alcohol <=> Guaiacyl lignin (R02596, EC 1.11.1.21). Catalysed by catalase-peroxidase: katG.
4-Coumaryl alcohol <=> p-Hydroxyphenyl lignin (R04007, EC 1.11.1.21). Catalysed by catalase-peroxidase: katG.
Dimethylallyl diphosphate <=> tRNA containing 6-isopentenyladenosine. Dimethylallyl diphosphate + tRNA adenine <=> Diphosphate + tRNA containing 6-isopentenyladenosine (R01122, EC 2.5.1.75). Catalysed by tRNA dimethylallyltransferase: miaA (HF329_00900).
Dimethylallyl diphosphate <=> 1-Hydroxy-2-methyl-2-butenyl 4-diphosphate. Dimethylallyl diphosphate + 2 Oxidized ferredoxin + H2O <=> 1-Hydroxy-2-methyl-2-butenyl 4-diphosphate + 2 Reduced ferredoxin + 2 H+ (R08210, EC 1.17.7.4). Catalysed by 4-hydroxy-3-methylbut-2-en-1-yl diphosphate reductase: HF329_31260.
Chorismate <=> 3-[(1-Carboxyvinyl)oxy]benzoate. Chorismate <=> 3-[(1-Carboxyvinyl)oxy]benzoate + H2O (R10666, EC 4.2.1.151). Catalysed by chorismate dehydratase: HF329_08760.
3-[(1-Carboxyvinyl)oxy]benzoate <=> 6-Amino-6-deoxyfutalosine. S-Adenosyl-L-methionine + 3-[(1-Carboxyvinyl)oxy]benzoate + H2O <=> 6-Amino-6-deoxyfutalosine + L-Methionine + HCO3- (R10667, EC 2.5.1.120). Catalysed by aminodeoxyfutalosine synthase: mqnE (HF329_13800).
Dehypoxanthine futalosine <=> Cyclic dehypoxanthine futalosine. Dehypoxanthine futalosine + S-Adenosyl-L-methionine <=> Cyclic dehypoxanthine futalosine + 5'-Deoxyadenosine + L-Methionine (R08588, EC 1.21.98.1). Catalysed by cyclic dehypoxanthinyl futalosine synthase: mqnC (HF329_25540).
Cyclic dehypoxanthine futalosine <=> 1,4-Dihydroxy-6-naphthoate. Cyclic dehypoxanthine futalosine <=> 1,4-Dihydroxy-6-naphthoate + Glycerone (R08589, EC 4.1.99.29). Catalysed by 5,8-dihydroxy-2-naphthoate synthase: HF329_30000.
Menaquinone <=> Menaquinol. Menaquinone + H+ + NADH <=> Menaquinol + NAD+ (R02964, EC 1.6.5.2). Catalysed by NAD(P)H dehydrogenase (quinone): HF329_00115, HF329_10450.
Futalosine <=> Dehypoxanthine futalosine. Futalosine + H2O <=> Dehypoxanthine futalosine + Hypoxanthine (R08587, EC 3.2.2.26). Catalysed by futalosine hydrolase: mqnB (HF329_30005).
Phylloquinol <=> Phylloquinone. Phylloquinone + NADH + H+ <=> Phylloquinol + NAD+ (R03816, EC 1.6.5.2). Catalysed by NAD(P)H dehydrogenase (quinone): HF329_00115, HF329_10450.
L-Histidine <=> Histamine. L-Histidine <=> Histamine + CO2 (R01167, EC 4.1.1.22). Catalysed by histidine decarboxylase: HF329_07585.
2-Oxoglutarate <=> Succinyl-CoA. 2 Reduced ferredoxin + Succinyl-CoA + CO2 + 2 H+ <=> 2 Oxidized ferredoxin + 2-Oxoglutarate + CoA (R01197, EC 1.2.7.11, 1.2.7.3). Catalysed by 2-oxoglutarate/2-oxoacid ferredoxin oxidoreductase subunit alpha: HF329_23105; 2-oxoglutarate/2-oxoacid ferredoxin oxidoreductase subunit beta: HF329_23890.
2-Oxoglutarate <=> Succinyl-CoA. 2-Oxoglutarate + CoA + NAD+ <=> Succinyl-CoA + CO2 + NADH + H+ (R08549, EC 1.2.1.105). Catalysed by 2-oxoglutarate dehydrogenase E1 component: HF329_30530; dihydrolipoyl dehydrogenase: lpdA; 2-oxoglutarate dehydrogenase E2 component (dihydrolipoamide succinyltransferase): odhB (HF329_30535), HF329_33485.
L-Glutamate <=> 2-Oxoglutarate. 2 L-Glutamate + NADP+ <=> L-Glutamine + 2-Oxoglutarate + NADPH + H+ (R00114, EC 1.4.1.13). Catalysed by glutamate synthase (NADPH) large chain: gltB (HF329_25405); glutamate synthase (NADPH) small chain: HF329_25400.
L-Glutamate <=> L-Glutamyl 5-phosphate. ATP + L-Glutamate <=> ADP + L-Glutamyl 5-phosphate (R00239, EC 2.7.2.11). Catalysed by glutamate 5-kinase: proB (HF329_15240).
N-Acetyl-L-glutamate <=> N-Acetyl-L-glutamate 5-phosphate. ATP + N-Acetyl-L-glutamate <=> ADP + N-Acetyl-L-glutamate 5-phosphate (R02649, EC 2.7.2.8). Catalysed by acetylglutamate kinase: argB (HF329_31705).
Links L-2,4-Diaminobutanoate and 1,3-Diaminopropane. L-2,4-Diaminobutanoate <=> 1,3-Diaminopropane + CO2 (R07650, EC 4.1.1.86). Catalysed by L-2,4-diaminobutyrate decarboxylase: HF329_04830.
Uroporphyrinogen I <=> Coproporphyrinogen I. Uroporphyrinogen I <=> Coproporphyrinogen I + 4 CO2 (R04972, EC 4.1.1.37). Catalysed by uroporphyrinogen decarboxylase: hemE.
Coproporphyrinogen III <=> Coproporphyrin III. Coproporphyrinogen III + 3 Oxygen <=> Coproporphyrin III + 3 Hydrogen peroxide (R04178, EC 1.3.3.15). Catalysed by protoporphyrinogen/coproporphyrinogen III oxidase: hemG.
Protoporphyrin <=> Magnesium protoporphyrin. ATP + Protoporphyrin + Magnesium cation + H2O <=> ADP + Orthophosphate + Magnesium protoporphyrin + 2 H+ (R03877, EC 6.6.1.1). Catalysed by magnesium chelatase subunit I: HF329_13685.
Heme <=> Heme O. Heme + H2O + trans,trans-Farnesyl diphosphate <=> Heme O + Diphosphate (R07411, EC 2.5.1.141). Catalysed by heme o synthase: cyoE (HF329_26540).
Heme O <=> Heme A. Heme O + H2O + 2 Acceptor <=> Heme A + 2 Reduced acceptor (R07412, EC 1.17.99.9). Catalysed by heme a synthase: HF329_24865.
3-Phospho-D-glycerate <=> 3-Phospho-D-glyceroyl phosphate. ATP + 3-Phospho-D-glycerate <=> ADP + 3-Phospho-D-glyceroyl phosphate (R01512, EC 2.7.2.3). Catalysed by phosphoglycerate kinase: HF329_22330.
3-Phospho-D-glycerate <=> 3-Phosphonooxypyruvate. 3-Phospho-D-glycerate + NAD+ <=> 3-Phosphonooxypyruvate + NADH + H+ (R01513, EC 1.1.1.95). Catalysed by D-3-phosphoglycerate dehydrogenase / 2-oxoglutarate reductase: HF329_06195, serA (HF329_07190), HF329_22745.
L-Serine <=> Pyruvate. L-Serine <=> Pyruvate + Ammonia (R00220, EC 4.3.1.17, 4.3.1.19). Catalysed by L-serine dehydratase: HF329_16180; threonine dehydratase: ilvA (HF329_19300).
O-Phospho-L-serine <=> 3-Phosphonooxypyruvate. O-Phospho-L-serine + 2-Oxoglutarate <=> 3-Phosphonooxypyruvate + L-Glutamate (R04173, EC 2.6.1.52). Catalysed by phosphoserine aminotransferase: serC (HF329_23170).
L-Serine <=> L-Cysteine. L-Serine + Hydrogen sulfide <=> L-Cysteine + H2O (R00891, EC 4.2.1.22). Catalysed by cystathionine beta-synthase: HF329_06755.
L-Serine <=> L-Cystathionine. L-Serine + L-Homocysteine <=> L-Cystathionine + H2O (R01290, EC 4.2.1.22). Catalysed by cystathionine beta-synthase: HF329_06755.
L-Cystathionine <=> L-Homocysteine. L-Cystathionine + H2O <=> L-Homocysteine + Ammonia + Pyruvate (R01286, EC 4.4.1.13). Catalysed by cysteine-S-conjugate beta-lyase: HF329_04065, HF329_12435, HF329_26700.
L-Homocysteine <=> L-Methionine. 5-Methyltetrahydrofolate + L-Homocysteine <=> Tetrahydrofolate + L-Methionine (R00946, EC 2.1.1.13). Catalysed by 5-methyltetrahydrofolate--homocysteine methyltransferase: HF329_24545, metH (HF329_24550).
2-(2'-Methylthio)ethylmalic acid <=> 3-(2'-Methylthio)ethylmalic acid (R08620, EC 4.2.1.170). Catalysed by 3-isopropylmalate/(R)-2-methylmalate dehydratase large subunit: leuC.
2-Oxo-5-methylthiopentanoic acid <=> Homomethionine. 2-Oxo-5-methylthiopentanoic acid + L-Amino acid <=> Homomethionine + 2-Oxo acid (R08622, EC 2.6.1.-). Catalysed by branched-chain amino acid aminotransferase: HF329_19325, HF329_20945, HF329_29985.
L-Homocysteine <=> L-Methionine. 5-Methyltetrahydropteroyltri-L-glutamate + L-Homocysteine <=> Tetrahydropteroyltri-L-glutamate + L-Methionine (R04405, EC 2.1.1.14). Catalysed by 5-methyltetrahydropteroyltriglutamate--homocysteine methyltransferase: metE (HF329_16785), metE (HF329_18820).
D-Glycerate <=> 2-Phospho-D-glycerate. D-Glycerate + ATP <=> 2-Phospho-D-glycerate + ADP (R08572, EC 2.7.1.165). Catalysed by glycerate 2-kinase: HF329_21600.
2-Phospho-D-glycerate <=> Phosphoenolpyruvate. 2-Phospho-D-glycerate <=> Phosphoenolpyruvate + H2O (R00658, EC 4.2.1.11). Catalysed by enolase 1/2/3: eno (HF329_23070).
2-Phospho-D-glycerate <=> 3-Phospho-D-glycerate (R01518, EC 5.4.2.12). Catalysed by 2,3-bisphosphoglycerate-independent phosphoglycerate mutase: HF329_26785.
Ammonia <=> L-Glutamine. L-Glutamine + H2O <=> L-Glutamate + Ammonia (R00256, EC 3.5.1.2, 6.3.5.5). Catalysed by glutaminase: glsA (HF329_29055); carbamoyl-phosphate synthase large subunit: carB; carbamoyl-phosphate synthase small subunit: carA; phosphoribosylformylglycinamidine synthase subunit PurQ / glutaminase: purQ (HF329_29650).
L-Proline <=> (S)-1-Pyrroline-5-carboxylate. L-Proline + NAD+ <=> (S)-1-Pyrroline-5-carboxylate + NADH + H+ (R01248, EC 1.5.1.2). Catalysed by pyrroline-5-carboxylate reductase: proC (HF329_25770).
L-Proline <=> (S)-1-Pyrroline-5-carboxylate. L-Proline + NADP+ <=> (S)-1-Pyrroline-5-carboxylate + NADPH + H+ (R01251, EC 1.5.1.2). Catalysed by pyrroline-5-carboxylate reductase: proC.
L-Proline <=> (S)-1-Pyrroline-5-carboxylate. L-Proline + Quinone <=> (S)-1-Pyrroline-5-carboxylate + Hydroquinone (R01253, EC 1.5.5.2). Catalysed by proline dehydrogenase: HF329_32620, HF329_33135.
ATP + Glycerol <=> ADP + sn-Glycerol 3-phosphate (R00847, EC 2.7.1.30). Catalysed by glycerol kinase: glpK (HF329_08545), glpK (HF329_20530).
Links D-Glyceraldehyde and D-Glycerate. D-Glyceraldehyde + NAD+ + H2O <=> D-Glycerate + NADH + H+ (R01752, EC 1.2.1.3). Catalysed by aldehyde dehydrogenase (NAD+): HF329_26925.
CDP-diacylglycerol <=> Phosphatidylserine. CDP-diacylglycerol + L-Serine <=> CMP + Phosphatidylserine (R01800, EC 2.7.8.8). Catalysed by CDP-diacylglycerol---serine O-phosphatidyltransferase: pssA (HF329_30170).
Phosphatidylserine <=> Phosphatidylethanolamine. Phosphatidylserine <=> Phosphatidylethanolamine + CO2 (R02055, EC 4.1.1.65). Catalysed by phosphatidylserine decarboxylase: HF329_25735.
